O-Antigen nucleotide sugar biosynthesis - Sphingopyxis sp. OPL5
KEGG pathway spog00541
Organism: Sphingopyxis sp. OPL5 (Prokaryotes > Bacteria > Alphaproteobacteria > Sphingopyxis)
Genes are placed on KEGG's reference pathway by orthology. The organism may not use every step.
Only part of this genome's gene assignments is listed here.
Class: Metabolism > Glycan biosynthesis and metabolism

[CMP-KDO biosynthesis, ribulose-5P => CMP-KDO (module M00063, partly present)]
1. D-Ribulose 5-phosphate <=> D-Arabinose 5-phosphate. Reaction R01530.
2. D-Arabinose 5-phosphate => 3-Deoxy-D-manno-octulosonate 8-phosphate. 3-Deoxy-D-manno-octulosonate 8-phosphate + Orthophosphate <=> Phosphoenolpyruvate + D-Arabinose 5-phosphate + H2O (R03254, EC 2.5.1.55). Catalysed by 2-dehydro-3-deoxyphosphooctonate aldolase (KDO 8-P synthase): kdsA (EEB18_019780).
3. 3-Deoxy-D-manno-octulosonate 8-phosphate => 3-Deoxy-D-manno-octulosonate. Reaction R03350.
4. 3-Deoxy-D-manno-octulosonate => CMP-3-deoxy-D-manno-octulosonate. CTP + 3-Deoxy-D-manno-octulosonate <=> Diphosphate + CMP-3-deoxy-D-manno-octulosonate (R03351, EC 2.7.7.38). Catalysed by 3-deoxy-manno-octulosonate cytidylyltransferase (CMP-KDO synthetase): EEB18_019705.

[CDP-Abe biosynthesis, Glc-1P => CDP-Abe (module M01030, partly present)]
1. D-Glucose 1-phosphate <=> CDP-glucose. CTP + D-Glucose 1-phosphate <=> Diphosphate + CDP-glucose (R00956, EC 2.7.7.33). Catalysed by glucose-1-phosphate cytidylyltransferase: rfbF (EEB18_018725).
2. CDP-glucose => CDP-4-dehydro-6-deoxy-D-glucose. CDP-glucose <=> CDP-4-dehydro-6-deoxy-D-glucose + H2O (R02426, EC 4.2.1.45). Catalysed by CDP-glucose 4,6-dehydratase: rfbG (EEB18_018720).
3. CDP-4-dehydro-6-deoxy-D-glucose => CDP-4-dehydro-3,6-dideoxy-D-glucose. Reaction R03391 or R03392.
4. CDP-4-dehydro-3,6-dideoxy-D-glucose => CDP-abequose. Reaction R08711.

[Further reactions]
- UDP-N-acetyl-alpha-D-glucosamine => UDP-2-acetamido-4-dehydro-2,6-dideoxyglucose. UDP-N-acetyl-alpha-D-glucosamine <=> UDP-2-acetamido-4-dehydro-2,6-dideoxyglucose + H2O (R10266, EC 4.2.1.135). Catalysed by UDP-N-acetylglucosamine 4,6-dehydratase: EEB18_018905.
- dTDP-4-oxo-6-deoxy-D-glucose <=> dTDP-4-dehydro-beta-L-rhamnose (R06514, EC 5.1.3.13). Catalysed by dTDP-4-dehydrorhamnose 3,5-epimerase: EEB18_018715.
- GDP-mannose => GDP-4-dehydro-6-deoxy-D-mannose. GDP-mannose <=> GDP-4-dehydro-6-deoxy-D-mannose + H2O (R00888, EC 4.2.1.47). Catalysed by GDPmannose 4,6-dehydratase: gmd (EEB18_018740).
- UDP-N-acetyl-alpha-D-glucosamine <=> UDP-N-acetyl-D-mannosamine (R00420, EC 5.1.3.14). Catalysed by UDP-N-acetylglucosamine 2-epimerase (non-hydrolysing): wecB (EEB18_018915).
- D-Glucose 1-phosphate <=> UDP-glucose. UTP + D-Glucose 1-phosphate <=> Diphosphate + UDP-glucose (R00289, EC 2.7.7.9). Catalysed by UTP--glucose-1-phosphate uridylyltransferase: galU (EEB18_006870).
- N-Acetyl-alpha-D-glucosamine 1-phosphate => UDP-N-acetyl-alpha-D-glucosamine. UTP + N-Acetyl-alpha-D-glucosamine 1-phosphate <=> Diphosphate + UDP-N-acetyl-alpha-D-glucosamine (R00416, EC 2.7.7.23). Catalysed by bifunctional UDP-N-acetylglucosamine pyrophosphorylase / glucosamine-1-phosphate N-acetyltransferase: glmU (EEB18_017680).

[Modules complete in this genome]
- UDP-QuiNAc biosynthesis, UDP-GlcNAc => UDP-QuiNAc (M01009)
- UDP-ManNAcA biosynthesis, UDP-GlcNAc => UDP-ManNAcA (M01014)
